One subsystem of AGORA2 Escherichia coli O104 H4 str 11 02033 1, a genome-scale metabolic model of Escherichia coli O104 H4 str 11 02033 1, version 2.01: 7 reactions and 7 genes.

1. CMP-N-acetylneuraminate:alpha-N-acetylneuraminyl-2,3-beta-D-galactoside alpha-2,8-N-acetylneuraminyltransferase
   CMP-N-acetyl-beta-neuraminate(2-) + alpha-N-acetylneuraminosyl-(2->3)-beta-D-galactosyl-(1->4)-beta-D-glucosylceramide(1-) <-> CMP + GD3 + H+  (cytosol)
   Genes: WP_000347235.1 or BAE60_RS18660

2. CMP-N-acetylneuraminate:alpha-N-acetylneuraminyl-2,3-beta-D-galactoside alpha-2,8-N-acetylneuraminyltransferase
   alpha-N-Acetylneuraminyl-2,3-beta-D-galactosyl-R + CMP-N-acetyl-beta-neuraminate(2-) <-> alpha-N-Acetylneuraminyl-2,8-alpha-N-acetylneuraminyl-2,3-beta-D- galactosyl-R + CMP + H+  (cytosol)
   Genes: WP_000347235.1 or BAE60_RS18660

3. Acylneuraminyl hydrolase
   N-acetylneuraminate + GT1b <-> GQ1 + H2O  (cytosol)
   Genes: WP_000871517.1

4. Acylneuraminyl hydrolase
   N-acetylneuraminate + D-galactosyl-N-acylsphingosine + H+ <-> N-Acetylneuraminyl-Galactosylceramide + H2O  (cytosol)
   Genes: WP_000871517.1

5. beta-L-galactose-1-phosphate phosphohydrolase
   D-galactopyranose 1-phosphate + H2O <-> L-Galactose + phosphate  (cytosol)
   Genes: WP_001299673.1

6. D-Galactosyl-N-acetyl-D-galactosaminyl-(N-acetylneuraminyl)-D- galactosyl-D-glucosylceramide galactohydrolase
   ganglioside GM1 + H2O <-> N-Acetyl-D-galactosaminyl-1,4-beta-N-acetylneuraminyl-2,3-alpha-D- galactosyl-1,4-beta-D-glucosylceramide + D-Galactose  (cytosol)
   Genes: BAE60_RS18295

7. UDP-alpha-D-galactose:D-galactosyl-(1->4)-beta-D-glucosyl-R 3-beta-galactosyltransferase
   D-Galactosyl-1,4-beta-D-glucosyl-R + UDP-D-galactose(2-) <-> D-Galactosyl-1,3-beta-D-galactosyl-1,4-beta-D-glucosyl-R + H+ + UDP  (cytosol)
   Genes: WP_000139667.1 or BAE60_RS17340

Subsystem: N-glycan degradation